A KEGG organism pathway
Organism: Thermus thermophilus SG0.5JP17-16 (Prokaryotes > Bacteria > Deinococcota > Thermus)
Genes are placed on KEGG's reference pathway by orthology. The organism may not use every step.

Genes:
- Ththe16_1607: D-alanine--D-alanine ligase [K01921; EC 6.3.2.4]
- Ththe16_0325: Alanine racemase [K01775; EC 5.1.1.1]
- Ththe16_1089: UDP-N-acetylmuramoylalanyl-D-glutamyl-2,6-diaminopimelate/D-alanyl-D-alanyl ligase [K01929; EC 6.3.2.10]
- Ththe16_1091: Glycosyl transferase, family 4, conserved region-containing protein [K01000; EC 2.7.8.13]
- Ththe16_1094: UDP-N-acetylglucosamine--N-acetylmuramyl-(pentapeptide) pyrophosphoryl-undecaprenol N-acetylglucosamine transferase [K02563; EC 2.4.1.227]

This pathway is Vancomycin resistance - Thermus thermophilus SG0.5JP17-16.
KEGG pathway tts01502
Class: Human Diseases > Drug resistance: antimicrobial

Vancomycin (VCM) is a glycopeptide antibiotic agent that inhibits the synthesis of peptidolgycan in the production of bacterial cell walls. It is active in most Gram-positive bacteria and acts by binding to the D-Ala-D-Ala C-terminus of pentapeptide, thus blocking the addition of subunits to the peptidoglycan backbone. The resistance to VCM was first described among enterococci in the late 1980s in Europe. Subsequently, vancomycin-resistant enteococci (VRE) have been observed in many countries. The genes encoding resistance are carried on plasmids that can tranfer themselves from cell to cell and on tranponsons that can jump from plamids to the chromosome. Up to now, at least six resistance operon types are characterized, namely VanA, VanB, VanC, VanD, VanE and VanG. The VanA and VanB operons are detected on plasmids or in the chromosome, whereas the rest are found in the chromosome. In addition, Streptomyces, which is non-pathogenic, non-glycopeptide-producing actinomycete, also shows high-level resistance to VCM. In Streptomyces, novel genes (vanK and vanJ) are characterized with no counterparts found in the resistance clusters of pathogenic bacteria. The expression of vancomycin resistance pathway is induced by the VanS-VanR two component system, and D-Ala-D-Lac or D-Ala-D-Ser dipsipeptides are formed in place of D-Ala-D-Ala dipeptide. Thus, VCM cannot bind to pentadepsipeptide[D-Lac] or pentadepsipeptide[D-Ser]. The D-Ala-D-Lac variation shows high levels of resistance to VCM, especially in VanA type, wheras the D-Ala-D-Ser variation shows low levels of resistance. The modified pepidoglycan can interact with cross-linking enzymes (PBPs), thus cell wall is successfully formed.
